NT5023 (franciscozorrilla/melanie_screen_GEMs): Oxidative Phosphorylation
Organism: an organism or community that the file does not name
11 reactions and 12 genes.
The model file names no subsystems; reactions are grouped by the subsystem or pathway that their identifiers have in BiGG, VMH, KEGG or MetaCyc, so a group may be only a fragment of its pathway.

1. ATP synthase (four protons for one ATP) (periplasm) (ATPS4rpp), EC 3.6.3.14
   ADP [cytosol] + Phosphate [cytosol] + 4 H+ [periplasm] → ATP [cytosol] + 3 H+ [cytosol] + H2O [cytosol]
   Genes: LR134354_1_306 or (LR134354_1_299 and LR134354_1_306)

2. Calcium transport via ABC system (CA2abc), EC 3.6.3.8
   ATP [cytosol] + H2O [cytosol] + Calcium [extracellular space] → ADP [cytosol] + Calcium [cytosol] + H+ [cytosol] + Phosphate [cytosol]
   Genes: LR134354_1_2531

3. Cytochrome oxidase bd (ubiquinol-8: 2 protons) (CYTBD)
   2 H+ [cytosol] + 0.5 O2 [cytosol] + Ubiquinol-8 [cytosol] → H2O [cytosol] + Ubiquinone-8 [cytosol] + 2 H+ [extracellular space]
   Genes: LR134354_1_519

4. Cytochrome oxidase bd (menaquinol-8: 2 protons) (periplasm) (CYTBD2pp)
   2 H+ [cytosol] + Menaquinol 8 [cytosol] + 0.5 O2 [cytosol] → H2O [cytosol] + Menaquinone 8 [cytosol] + 2 H+ [periplasm]
   Genes: LR134354_1_764

5. NADH dehydrogenase (demethylmenaquinone-8 & 0 protons) (NADH9)
   2-Demethylmenaquinone 8 + H+ + NADH → 2-Demethylmenaquinol 8 + NAD+  (cytosol)

6. NADPH Quinone Reductase (Ubiquinone-8) (NADPHQR2)
   H+ + NADPH + Ubiquinone-8 → NADP+ + Ubiquinol-8  (cytosol)
   Genes: LR134354_1_2044

7. NAD transhydrogenase (NADTRHD), EC 1.6.1.3
   NAD+ + NADPH → NADH + NADP+  (cytosol)
   Genes: LR134354_1_1627 or (LR134354_1_1627 and LR134354_1_1628 and LR134354_1_1629)

8. Succinate dehyrdogenase (SUCD4)
   FADH2 + Ubiquinone-8 → FAD + Ubiquinol-8  (cytosol)

9. NAD(P) transhydrogenase (THD2), EC 1.6.1.1
   NADH [cytosol] + NADP+ [cytosol] + 2 H+ [extracellular space] → 2 H+ [cytosol] + NAD+ [cytosol] + NADPH [cytosol]
   Genes: LR134354_1_1627

10. NAD(P) transhydrogenase (periplasm) (THD2pp), EC 1.6.1.1
   NADH [cytosol] + NADP+ [cytosol] + 2 H+ [periplasm] → 2 H+ [cytosol] + NAD+ [cytosol] + NADPH [cytosol]
   Genes: LR134354_1_1627

11. Thioredoxin reductase (NADPH) (TRDR), EC 1.8.1.9
   H+ + NADPH + Oxidized thioredoxin → NADP+ + Reduced thioredoxin  (cytosol)
   Genes: LR134354_1_2139 or LR134354_1_2556 or LR134354_1_35

Genes: LR134354_1_306, LR134354_1_299, LR134354_1_2531, LR134354_1_519, LR134354_1_764, LR134354_1_2044, LR134354_1_1627, LR134354_1_1628, LR134354_1_1629, LR134354_1_2139, LR134354_1_2556, LR134354_1_35